AGORA2 Streptococcus mutans A19: Ubiquinone and other terpenoid-quinone biosynthesis
Organism: Streptococcus mutans A19
21 reactions.

1. oxidoreductase (2OMMBOX), EC 1.14.13.-
   2-Octaprenyl-3-methyl-6-methoxy-1,4-benzoquinone + NADPH + O2 => H2O + NADP+ + 2-Octaprenyl-3-methyl-5-hydroxy-6-methoxy-1,4-benzoquinone  (cytosol)

2. 3-demethylubiquinone-9 3-o-methyltransferase (DMQMT2), EC 2.1.1.64
   S-Adenosyl-L-methionine + 2-Octaprenyl-3-methyl-5-hydroxy-6-methoxy-1,4-benzoquinone <=> S-Adenosyl-L-homocysteine + Ubiquinone-8  (cytosol)

3. S-adenosylmethione:2-demthylmenaquinone methyltransferase (menaquinone 7), reversed (AMMQT7rev), EC 2.1.1.163
   S-Adenosyl-L-homocysteine + H+ + Menaquinone 7 => 2-Demethylmenaquinone 7 + S-Adenosyl-L-methionine  (cytosol)

4. 1,4-dihydroxy-2-naphthoate polyprenyltransferase (DHNAOT7), EC 2.5.1.74
   2-Demethylmenaquinone 7 + CO2 + NADH + Diphosphate => 1,4-Dihydroxy-2-naphthoate + all-trans-Heptaprenyl diphosphate + NAD+  (cytosol)

5. 1,4-dihydroxy-2-naphthoate octaprenyltransferase (DHNAOT4), EC 2.5.1.74
   1,4-Dihydroxy-2-naphthoate + H+ + all-trans-Octaprenyl diphosphate => 2-Demethylmenaquinol 8 + CO2 + Diphosphate  (cytosol)

6. S-adenosylmethione:2-demthylmenaquinone methyltransferase (menaquinone 8) (AMMQT8)
   2-Demethylmenaquinone 8 + S-Adenosyl-L-methionine => S-Adenosyl-L-homocysteine + H+ + Menaquinone 8  (cytosol)

7. 3-Dimethylubiquinonol 3-methyltransferase (DMQMT), EC 2.1.1.64
   2-Octaprenyl-3-methyl-5-hydroxy-6-methoxy-1,4-benzoquinol + S-Adenosyl-L-methionine => S-Adenosyl-L-homocysteine + H+ + Ubiquinol-8  (cytosol)

8. 2-octaprenyl-6-hydroxyphenol methylase (OHPHM), EC 2.1.1.222, 2.1.1.64
   2-Octaprenyl-6-hydroxyphenol + S-Adenosyl-L-methionine => 2-Octaprenyl-6-methoxyphenol + S-Adenosyl-L-homocysteine + H+  (cytosol)

9. 2-octaprenyl-6-methoxyphenol hydroxylase (2OMPHH), EC 1.14.13.-
   2-Octaprenyl-6-methoxyphenol + O2 => 2-Octaprenyl-6-methoxy-1,4-benzoquinone + H2O  (cytosol)

10. 2-octaprenyl-6-methoxyphenol hydroxylase (anaerobic) (OMPHHX3), EC 1.14.13.-
   2-Octaprenyl-6-methoxyphenol + 2 ATP + 3 H2O + NAD+ => 2-Octaprenyl-6-methoxy-1,4-benzoquinol + 2 ADP + 3 H+ + NADH + 2 phosphate  (cytosol)

11. 2-Octaprenyl-6-methoxy-benzoquinol methylase (OMBZLM), EC 2.1.1.201
   2-Octaprenyl-6-methoxy-1,4-benzoquinol + S-Adenosyl-L-methionine => 2-Octaprenyl-3-methyl-6-methoxy- 1,4-benzoquinol + S-Adenosyl-L-homocysteine + H+  (cytosol)

12. 2-Octaprenyl-3-methyl-6-methoxy-1,4-benzoquinol hydroxylase (anaerobic) (OMMBLHX3), EC 1.14.13.-
   2-Octaprenyl-3-methyl-6-methoxy- 1,4-benzoquinol + 2 ATP + 3 H2O + NAD+ => 2-Octaprenyl-3-methyl-5-hydroxy-6-methoxy-1,4-benzoquinol + 2 ADP + 3 H+ + NADH + 2 phosphate  (cytosol)

13. Chorismate pyruvate lyase (CHRPL), EC 4.1.3.40
   chorismate => 4-hydroxybenzoate + Pyruvate  (cytosol)

14. Hydroxybenzoate octaprenyltransferase (HBZOPT), EC 2.5.1.39
   4-hydroxybenzoate + all-trans-Octaprenyl diphosphate => 3-Octaprenyl-4-hydroxybenzoate + Diphosphate  (cytosol)

15. Octaprenyl-hydroxybenzoate decarboxylase (OPHBDC), EC 4.1.1.-
   3-Octaprenyl-4-hydroxybenzoate + H+ => 2-Octaprenylphenol + CO2  (cytosol)

16. 2-Octaprenylphenol hydroxylase (anaerobic) (OPHHX3)
   2-Octaprenylphenol + 2 ATP + 3 H2O + NAD+ => 2-Octaprenyl-6-hydroxyphenol + 2 ADP + 3 H+ + NADH + 2 phosphate  (cytosol)

17. 2 succinyl 6 hydroxy 2 4 cyclohexadiene 1 carboxylate synthase (2S6HCC), EC 4.2.99.20, 2.2.1.9
   2-Oxoglutarate + H+ + Isochorismate <=> 2-Succinyl-6-hydroxy-2,4-cyclohexadiene-1-carboxylate + CO2 + Pyruvate  (cytosol)

18. O-succinylbenzoate-CoA synthase (SUCBZS), EC 4.2.1.-
   2-Succinyl-6-hydroxy-2,4-cyclohexadiene-1-carboxylate => H2O + o-Succinylbenzoate  (cytosol)

19. o-succinylbenzoate-CoA ligase (SUCBZL), EC 6.2.1.26
   ATP + CoA + o-Succinylbenzoate => AMP + Diphosphate + O-Succinylbenzoyl-CoA  (cytosol)

20. naphthoate synthase (NPHS), EC 4.1.3.36
   O-Succinylbenzoyl-CoA => CoA + 1,4-Dihydroxy-2-naphthoate  (cytosol)

21. isochorismate synthase (ICHORS), EC 5.4.99.6
   chorismate <=> Isochorismate  (cytosol)